One subsystem of Model Exported from COBRA Toolbox (emilpaulitz/PCM), a genome-scale metabolic model of an organism or community that the file does not name: 27 reactions and 9 genes.

- NADPH + 4 H+, proton + Geranylgeranyl_diphosphate → NADP+ + Dihydrogeranylgeranyl diphosphate in the chloroplast. dihydrogeranylgeranyl-diphosphate:NADP+ oxidoreductase, encoded by ATN13_1G12590. Imported from aragem model, gpr from Uniprot
- NADPH + H+, proton + Dihydrogeranylgeranyl diphosphate → NADP+ + Tetrahydrogeranylgeranyl diphosphate in the chloroplast. tetrahydrogeranylgeranyl-diphosphate:NADP+ oxidoreductase, encoded by ATN13_1G12590. Imported from aragem model, gpr from Uniprot
- NADPH + Tetrahydrogeranylgeranyl diphosphate → NADP+ + 2 H+, proton + [PR010401] Phytyl_diphosphate in the chloroplast. phytyl-diphosphate:NADP+ oxidoreductase, encoded by ATN13_1G12590. Imported from aragem model, gpr from Uniprot
- NADPH + 4 H+, proton + Geranylgeranyl_diphosphate → NADP+ + Dihydrogeranylgeranyl diphosphate in the chloroplast. dihydrogeranylgeranyl-diphosphate:NADP+ oxidoreductase, encoded by ATN13_1G24570. Imported from aragem model, gpr from Uniprot
- NADPH + H+, proton + Dihydrogeranylgeranyl diphosphate → NADP+ + Tetrahydrogeranylgeranyl diphosphate in the chloroplast. tetrahydrogeranylgeranyl-diphosphate:NADP+ oxidoreductase, encoded by ATN13_1G24570. Imported from aragem model, gpr from Uniprot
- NADPH + Tetrahydrogeranylgeranyl diphosphate → NADP+ + 2 H+, proton + [PR010401] Phytyl_diphosphate in the chloroplast. phytyl-diphosphate:NADP+ oxidoreductase, encoded by ATN13_1G24570. Imported from aragem model, gpr from Uniprot
- NADPH + 4 H+, proton + Geranylgeranyl_diphosphate → NADP+ + Dihydrogeranylgeranyl diphosphate in the chloroplast. dihydrogeranylgeranyl-diphosphate:NADP+ oxidoreductase, encoded by ATN13_1G32100. Imported from aragem model, gpr from Uniprot
- NADPH + H+, proton + Dihydrogeranylgeranyl diphosphate → NADP+ + Tetrahydrogeranylgeranyl diphosphate in the chloroplast. tetrahydrogeranylgeranyl-diphosphate:NADP+ oxidoreductase, encoded by ATN13_1G32100. Imported from aragem model, gpr from Uniprot
- NADPH + Tetrahydrogeranylgeranyl diphosphate → NADP+ + 2 H+, proton + [PR010401] Phytyl_diphosphate in the chloroplast. phytyl-diphosphate:NADP+ oxidoreductase, encoded by ATN13_1G32100. Imported from aragem model, gpr from Uniprot
- NADPH + 4 H+, proton + Geranylgeranyl_diphosphate → NADP+ + Dihydrogeranylgeranyl diphosphate in the chloroplast. dihydrogeranylgeranyl-diphosphate:NADP+ oxidoreductase, encoded by ATN13_1G66940. Imported from aragem model, gpr from Uniprot
- NADPH + H+, proton + Dihydrogeranylgeranyl diphosphate → NADP+ + Tetrahydrogeranylgeranyl diphosphate in the chloroplast. tetrahydrogeranylgeranyl-diphosphate:NADP+ oxidoreductase, encoded by ATN13_1G66940. Imported from aragem model, gpr from Uniprot
- NADPH + Tetrahydrogeranylgeranyl diphosphate → NADP+ + 2 H+, proton + [PR010401] Phytyl_diphosphate in the chloroplast. phytyl-diphosphate:NADP+ oxidoreductase, encoded by ATN13_1G66940. Imported from aragem model, gpr from Uniprot
- NADPH + 4 H+, proton + Geranylgeranyl_diphosphate → NADP+ + Dihydrogeranylgeranyl diphosphate in the chloroplast. dihydrogeranylgeranyl-diphosphate:NADP+ oxidoreductase, encoded by ATN13_2G13930. Imported from aragem model, gpr from Uniprot
- NADPH + H+, proton + Dihydrogeranylgeranyl diphosphate → NADP+ + Tetrahydrogeranylgeranyl diphosphate in the chloroplast. tetrahydrogeranylgeranyl-diphosphate:NADP+ oxidoreductase, encoded by ATN13_2G13930. Imported from aragem model, gpr from Uniprot
- NADPH + Tetrahydrogeranylgeranyl diphosphate → NADP+ + 2 H+, proton + [PR010401] Phytyl_diphosphate in the chloroplast. phytyl-diphosphate:NADP+ oxidoreductase, encoded by ATN13_2G13930. Imported from aragem model, gpr from Uniprot
- NADPH + 4 H+, proton + Geranylgeranyl_diphosphate → NADP+ + Dihydrogeranylgeranyl diphosphate in the chloroplast. dihydrogeranylgeranyl-diphosphate:NADP+ oxidoreductase, encoded by ATN13_3G27010. Imported from aragem model, gpr from Uniprot
- NADPH + H+, proton + Dihydrogeranylgeranyl diphosphate → NADP+ + Tetrahydrogeranylgeranyl diphosphate in the chloroplast. tetrahydrogeranylgeranyl-diphosphate:NADP+ oxidoreductase, encoded by ATN13_3G27010. Imported from aragem model, gpr from Uniprot
- NADPH + Tetrahydrogeranylgeranyl diphosphate → NADP+ + 2 H+, proton + [PR010401] Phytyl_diphosphate in the chloroplast. phytyl-diphosphate:NADP+ oxidoreductase, encoded by ATN13_3G27010. Imported from aragem model, gpr from Uniprot
- NADPH + 4 H+, proton + Geranylgeranyl_diphosphate → NADP+ + Dihydrogeranylgeranyl diphosphate in the chloroplast. dihydrogeranylgeranyl-diphosphate:NADP+ oxidoreductase, encoded by ATN13_4G34560. Imported from aragem model, gpr from Uniprot
- NADPH + H+, proton + Dihydrogeranylgeranyl diphosphate → NADP+ + Tetrahydrogeranylgeranyl diphosphate in the chloroplast. tetrahydrogeranylgeranyl-diphosphate:NADP+ oxidoreductase, encoded by ATN13_4G34560. Imported from aragem model, gpr from Uniprot
- NADPH + Tetrahydrogeranylgeranyl diphosphate → NADP+ + 2 H+, proton + [PR010401] Phytyl_diphosphate in the chloroplast. phytyl-diphosphate:NADP+ oxidoreductase, encoded by ATN13_4G34560. Imported from aragem model, gpr from Uniprot
- NADPH + 4 H+, proton + Geranylgeranyl_diphosphate → NADP+ + Dihydrogeranylgeranyl diphosphate in the chloroplast. dihydrogeranylgeranyl-diphosphate:NADP+ oxidoreductase, encoded by ATN13_5G26370. Imported from aragem model, gpr from Uniprot
- NADPH + H+, proton + Dihydrogeranylgeranyl diphosphate → NADP+ + Tetrahydrogeranylgeranyl diphosphate in the chloroplast. tetrahydrogeranylgeranyl-diphosphate:NADP+ oxidoreductase, encoded by ATN13_5G26370. Imported from aragem model, gpr from Uniprot
- NADPH + Tetrahydrogeranylgeranyl diphosphate → NADP+ + 2 H+, proton + [PR010401] Phytyl_diphosphate in the chloroplast. phytyl-diphosphate:NADP+ oxidoreductase, encoded by ATN13_5G26370. Imported from aragem model, gpr from Uniprot
- NADPH + 4 H+, proton + Geranylgeranyl_diphosphate → NADP+ + Dihydrogeranylgeranyl diphosphate in the chloroplast. dihydrogeranylgeranyl-diphosphate:NADP+ oxidoreductase, encoded by ATN13_5G53290. Imported from aragem model, gpr from Uniprot
- NADPH + H+, proton + Dihydrogeranylgeranyl diphosphate → NADP+ + Tetrahydrogeranylgeranyl diphosphate in the chloroplast. tetrahydrogeranylgeranyl-diphosphate:NADP+ oxidoreductase, encoded by ATN13_5G53290. Imported from aragem model, gpr from Uniprot
- NADPH + Tetrahydrogeranylgeranyl diphosphate → NADP+ + 2 H+, proton + [PR010401] Phytyl_diphosphate in the chloroplast. phytyl-diphosphate:NADP+ oxidoreductase, encoded by ATN13_5G53290. Imported from aragem model, gpr from Uniprot

Subsystem: MetaCyc:phytyl diphosphate biosynthesis